Cardiolipin Biosynthesis CL(10:0/10:0/15:0/19:0) (SMP0175436, PW177128)

Organism: Homo sapiens
Category: Metabolic

Summary
Cardiolipin (CL) is an important component of the inner mitochondrial membrane where it constitutes about 20% of the total lipid composition. It is essential for the optimal function of numerous enzymes that are involved in mitochondrial energy metabolism (Wikipedia). Cardiolipin biosynthesis occurs mainly in the mitochondria, but there also exists an alternative synthesis route for CDP-diacylglycerol that takes place in the endoplasmic reticulum. This second route may supplement this pathway. All membrane-localized enzymes are coloured dark green in the image. First, dihydroxyacetone phosphate (or glycerone phosphate) from glycolysis is used by the cytosolic enzyme glycerol-3-phosphate dehydrogenase [NAD(+)] to synthesize sn-glycerol 3-phosphate. Second, the mitochondrial outer membrane enzyme glycerol-3-phosphate acyltransferase esterifies an acyl-group to the sn-1 position of sn-glycerol 3-phosphate to form 1-acyl-sn-glycerol 3-phosphate (lysophosphatidic acid or LPA). Third, the enzyme 1-acyl-sn-glycerol-3-phosphate acyltransferase converts LPA into phosphatidic acid (PA or 1,2-diacyl-sn-glycerol 3-phosphate) by esterifying an acyl-group to the sn-2 position of the glycerol backbone. PA is then transferred to the inner mitochondrial membrane to continue cardiolipin synthesis. Fourth, magnesium-dependent phosphatidate cytidylyltransferase catalyzes the conversion of PA into CDP-diacylglycerol. Fifth, CDP-diacylglycerol--glycerol-3-phosphate 3-phosphatidyltransferase synthesizes phosphatidylglycerophosphate (PGP). Sixth, phosphatidylglycerophosphatase and protein-tyrosine phosphatase dephosphorylates PGP to form phosphatidylglycerol (PG). Last, cardiolipin synthase catalyzes the synthesis of cardiolipin by transferring a phosphatidyl group from a second CDP-diacylglycerol to PG. It requires a divalent metal cation cofactor.

Proteins
Glycerol-3-phosphate dehydrogenase [NAD(+)], cytoplasmic (GPD1, P21695); 1-Acyl-sn-glycerol-3-phosphate acyltransferase epsilon (AGPAT5, Q9NUQ2); Phosphatidate cytidylyltransferase 2 (CDS2, O95674); CDP-diacylglycerol--glycerol-3-phosphate 3-phosphatidyltransferase, mitochondrial (PGS1, Q32NB8); Phosphatidylglycerophosphatase and protein-tyrosine phosphatase 1 (PTPMT1, Q8WUK0); Cardiolipin synthase (CRLS1, Q9UJA2); Glycerol-3-phosphate acyltransferase

Genes in the diagram
GPAM

Metabolites
CDP-DG(10:0/10:0); Coenzyme A; Cytidine monophosphate; Cytidine triphosphate; Decanoyl-CoA; Dihydroxyacetone phosphate; Glycerol 3-phosphate; Hydrogen Ion; LysoPA(10:0/0:0); NAD; NADH; PA(10:0/10:0); PG(16:0/16:0); PGP(10:0/10:0); Phosphate; Pyrophosphate; Water

Reactions among these elements
1. Dihydroxyacetone phosphate + NADH => Glycerol 3-phosphate + NAD; enzyme: Glycerol-3-phosphate dehydrogenase [NAD(+)], cytoplasmic (GPD1)
2. Decanoyl-CoA + Glycerol 3-phosphate => Coenzyme A + LysoPA(10:0/0:0); enzyme: Glycerol-3-phosphate acyltransferase (GPAM), glycerol-3-phosphate acyltransferase
3. LysoPA(10:0/0:0) + Decanoyl-CoA => Coenzyme A + PA(10:0/10:0); enzyme: 1-Acyl-sn-glycerol-3-phosphate acyltransferase epsilon

References
PMID 16678169, PMID 21173190, PMID 22409430, PMID 18238778, PMID 16460752, PMID 24549054, PMID 7772607, PMID 14702039, PMID 17974005